2015_07_07_model (marichards/methanococcus): Folate biosynthesis
Organism: an organism or community that the file does not name
8 reactions and 4 genes.
The model file names no subsystems; reactions are grouped by the subsystem or pathway that their identifiers have in BiGG, VMH, KEGG or MetaCyc, so a group may be only a fragment of its pathway.

reaction | equation | compartment | EC | gene rule | PMID
GTP 7,8-8,9-dihydrolase | H2O + GTP → Formamidopyrimidine_nucleoside_triphosphate | cytosol | 3.5.4.16 | mmp0034 | -
Formamidopyrimidine nucleoside triphosphate 7,8-8,9-dihydrolase | H2O + Formamidopyrimidine_nucleoside_triphosphate ⇌ H + 2_5-Diaminopyrimidine_nucleoside_triphosphate + Formate | cytosol | 3.5.4.16 | mmp0034 | -
GTP 7,8-8,9-dihydrolase | 2_5-Diaminopyrimidine_nucleoside_triphosphate ⇌ 2_5-Diamino-6-5'-triphosphoryl-3'_4'-trihydroxy-2'-oxopentyl-_amino-4-oxopyrimidine | cytosol | 3.5.4.16, 6.-.-.- | mmp0034 | -
2-Amino-4-hydroxy-6-(erythro-1,2,3-trihydroxypropyl) | 2_5-Diamino-6-5'-triphosphoryl-3'_4'-trihydroxy-2'-oxopentyl-_amino-4-oxopyrimidine → H2O + 7_8-Dihydroneopterin_3'-triphosphate | cytosol | 3.5.4.16 | mmp0034 | -
chorismate:L-glutamine aminotransferase | L-Glutamine + Chorismate ⇌ L-Glutamate + ADC | cytosol | 2.6.1.85 | mmp1005 | -
Dihydroneopterin monophosphate dephosphorylase | H2O + Dihydroneopterin_phosphate ⇌ H + Phosphate + Dihydroneopterin | cytosol | 3.6.1.- | - | -
Dihydroneopterin aldolase | Dihydroneopterin ⇌ 6-hydroxymethyl_dihydropterin + Glycolaldehyde | cytosol | 4.1.2.25 | mmp0243 | -
ATP:2-amino-4-hydroxy-6-hydroxymethyl-7,8-dihydropteridine | ATP + 6-hydroxymethyl_dihydropterin ⇌ AMP + 2-Amino-4-hydroxy-6-hydroxymethyl-7-8-dihydropteridinediphosphate | cytosol | 2.7.6.3 | mmp0579 | -

Genes: mmp0034, mmp1005, mmp0243, mmp0579